iNS937 (AdrianoSilva19/Lipid_GEM): Glycerolipid Metabolism (part 1 of 4)
Organism: an organism or community that the file does not name
504 reactions and 43 genes.

1. Dihydroxyacetone kinase, EC 2.7.1.29
   ADP + Dihydroxyacetone phosphate + H+ -> ATP + Dihydroxyacetone  (cytoplasm)
   Genes: evm.model.NODE_16770_length_116340_cov_30.944723.19

2. AGPAT140161r
   (9Z)-hexadecenoyl-CoA + tetradecanoyl-glycerol-3-phosphate -> coa + 1-tetradecanoyl,2-hexadecenoyl-sn-glycerol 3-phosphate  (endoplasmic_reticulum)
   Genes: NSV4U002824.m.18976

3. phosphatidate phosphatase (14:0/16:1)
   h2o + 1-tetradecanoyl,2-hexadecenoyl-sn-glycerol 3-phosphate -> pi + 12dgr140161  (endoplasmic_reticulum)
   Genes: evm.model.NODE_638_length_19197_cov_28.823669.3

4. triacylglycerol acylhydrolase (14:0/16:1/16:1)
   (9Z)-hexadecenoyl-CoA + 12dgr140161 -> coa + tag140161161  (endoplasmic_reticulum)
   Genes: evm.m1.NODE_4076_length_2485_cov_29.653521.1

5. triacylglycerol acylhydrolase (14:0/16:1/18:2)
   linolenoyl-CoA + 12dgr140161 -> coa + tag140161182  (endoplasmic_reticulum)
   Genes: evm.m1.NODE_4076_length_2485_cov_29.653521.1

6. AGPAT140160r
   hexadecanoyl-CoA + tetradecanoyl-glycerol-3-phosphate -> coa + 1-tetradecanoyl,2-hexadecanoyl-sn-glycerol 3-phosphate  (endoplasmic_reticulum)
   Genes: NSV4U002824.m.18976

7. phosphatidate phosphatase (14:0/16:0)
   h2o + 1-tetradecanoyl,2-hexadecanoyl-sn-glycerol 3-phosphate -> pi + 12dgr140160  (endoplasmic_reticulum)
   Genes: evm.model.NODE_638_length_19197_cov_28.823669.3

8. triacylglycerol acylhydrolase (14:0/16:0/16:1)
   (9Z)-hexadecenoyl-CoA + 12dgr140160 -> coa + tag140160161  (endoplasmic_reticulum)
   Genes: evm.m1.NODE_4076_length_2485_cov_29.653521.1

9. triacylglycerol acylhydrolase (14:0/16:0/16:0)
   hexadecanoyl-CoA + 12dgr140160 -> coa + tag140160160  (endoplasmic_reticulum)
   Genes: evm.m1.NODE_4076_length_2485_cov_29.653521.1

10. triacylglycerol acylhydrolase (14:0/16:0/20:5)
   icosapentaenoyl-CoA + 12dgr140160 -> coa + tag140160205  (endoplasmic_reticulum)
   Genes: evm.m1.NODE_4076_length_2485_cov_29.653521.1

11. AGPAT161161r
   (9Z)-hexadecenoyl-CoA + hexadecenoyl-glycerol-3-phosphate -> coa + 1-hexadecenoyl,2-hexadecenoyl-sn-glycerol 3-phosphate  (endoplasmic_reticulum)
   Genes: NSV4U002824.m.18976

12. phosphatidate phosphatase (16:1/16:1)
   h2o + 1-hexadecenoyl,2-hexadecenoyl-sn-glycerol 3-phosphate -> pi + 12dgr161161  (endoplasmic_reticulum)
   Genes: evm.model.NODE_638_length_19197_cov_28.823669.3

13. betaine lipid synthase (3-amino-3-carboxypropyltransferase) (16:1/16:1)
   amet + 12dgr161161 -> h + 5mta + dghs161161  (endoplasmic_reticulum)
   Genes: evm.m1.NODE_877_length_88818_cov_33.404861.16 or evm.m1.NODE_7140_length_356400_cov_29.455339.25

14. betaine lipid synthase (trimethylase) (16:1/16:1)
   3 amet + dghs161161 -> 3 h + 3 ahcys + dgts161161  (endoplasmic_reticulum)
   Genes: evm.m1.NODE_877_length_88818_cov_33.404861.16 or evm.m1.NODE_7140_length_356400_cov_29.455339.25

15. phosphocholine synthetase (16:1/16:1)
   cdpchol + 12dgr161161 -> h + cmp + 1-Phosphatidyl-choline (1-hexadecenoyl,2-hexadecenoyl, 16:1/16:1)  (endoplasmic_reticulum)

16. triacylglycerol acylhydrolase (16:1/16:1/16:1)
   (9Z)-hexadecenoyl-CoA + 12dgr161161 -> coa + tag161161161  (endoplasmic_reticulum)
   Genes: evm.m1.NODE_4076_length_2485_cov_29.653521.1

17. CDP-diacylglycerol synthetase (16:1/16:1)
   3 h + ctp + 1-hexadecenoyl,2-hexadecenoyl-sn-glycerol 3-phosphate -> ppi + cdp12dgr161161  (endoplasmic_reticulum)
   Genes: evm.m1.NODE_1168_length_33056_cov_37.193279.2 or evm.m1.NODE_2369_length_25061_cov_37.826145.3

18. CDP-diacylglycerol: myo-inositol 3-phosphatidyltransferase (16:1/16:1)
   inost + cdp12dgr161161 -> 2 h + cmp + 1-Phosphatidyl-D-myo-inositol (1-hexadecenoyl,2-hexadecenoyl, 16:1/16:1)  (endoplasmic_reticulum)
   Genes: evm.m1.NODE_18264_length_20030_cov_44.489414.5

19. AGPAT160162r
   Hexadecadienoyl-CoA + hexadecanoyl-glycerol-3-phosphate -> coa + 1-hexadecanoyl,2-hexadecadienoyl-sn-glycerol 3-phosphate  (endoplasmic_reticulum)
   Genes: NSV4U002824.m.18976

20. phosphatidate phosphatase (16:0/16:2)
   h2o + 1-hexadecanoyl,2-hexadecadienoyl-sn-glycerol 3-phosphate -> pi + 12dgr160162  (endoplasmic_reticulum)
   Genes: evm.model.NODE_638_length_19197_cov_28.823669.3

21. triacylglycerol acylhydrolase (16:0/16:2/16:1)
   (9Z)-hexadecenoyl-CoA + 12dgr160162 -> coa + tag160162161  (endoplasmic_reticulum)
   Genes: evm.m1.NODE_4076_length_2485_cov_29.653521.1

22. AGPAT161160r
   hexadecanoyl-CoA + hexadecenoyl-glycerol-3-phosphate -> coa + 1-hexadecenoyl,2-hexadecanoyl-sn-glycerol 3-phosphate  (endoplasmic_reticulum)
   Genes: NSV4U002824.m.18976

23. phosphatidate phosphatase (16:1/16:0)
   h2o + 1-hexadecenoyl,2-hexadecanoyl-sn-glycerol 3-phosphate -> pi + 12dgr161160  (endoplasmic_reticulum)
   Genes: evm.model.NODE_638_length_19197_cov_28.823669.3

24. phosphocholine synthetase (16:1/16:0)
   cdpchol + 12dgr161160 -> h + cmp + 1-Phosphatidyl-choline (1-hexadecenoyl,2-hexadecanoyl, 16:1/16:0)  (endoplasmic_reticulum)

25. triacylglycerol acylhydrolase (16:1/16:0/16:1)
   (9Z)-hexadecenoyl-CoA + 12dgr161160 -> coa + tag161160161  (endoplasmic_reticulum)
   Genes: evm.m1.NODE_4076_length_2485_cov_29.653521.1

26. triacylglycerol acylhydrolase (16:1/16:0/18:2)
   linolenoyl-CoA + 12dgr161160 -> coa + tag161160182  (endoplasmic_reticulum)
   Genes: evm.m1.NODE_4076_length_2485_cov_29.653521.1

27. AGPAT160161r
   (9Z)-hexadecenoyl-CoA + hexadecanoyl-glycerol-3-phosphate -> coa + 1-hexadecanoyl,2-hexadecenoyl-sn-glycerol 3-phosphate  (endoplasmic_reticulum)
   Genes: NSV4U002824.m.18976

28. phosphatidate phosphatase (16:0/16:1)
   h2o + 1-hexadecanoyl,2-hexadecenoyl-sn-glycerol 3-phosphate -> pi + 12dgr160161  (endoplasmic_reticulum)
   Genes: evm.model.NODE_638_length_19197_cov_28.823669.3

29. betaine lipid synthase (3-amino-3-carboxypropyltransferase) (16:0/16:1)
   amet + 12dgr160161 -> h + 5mta + dghs160161  (endoplasmic_reticulum)
   Genes: evm.m1.NODE_877_length_88818_cov_33.404861.16 or evm.m1.NODE_7140_length_356400_cov_29.455339.25

30. betaine lipid synthase (trimethylase) (16:0/16:1)
   3 amet + dghs160161 -> 3 h + 3 ahcys + dgts160161  (endoplasmic_reticulum)
   Genes: evm.m1.NODE_877_length_88818_cov_33.404861.16 or evm.m1.NODE_7140_length_356400_cov_29.455339.25

31. triacylglycerol acylhydrolase (16:0/16:1/16:0)
   hexadecanoyl-CoA + 12dgr160161 -> coa + tag160161160  (endoplasmic_reticulum)
   Genes: evm.m1.NODE_4076_length_2485_cov_29.653521.1

32. triacylglycerol acylhydrolase (16:0/16:1/18:111Zr)
   ocdcecoa + 12dgr160161 -> coa + tag16016118111Z  (endoplasmic_reticulum)
   Genes: evm.m1.NODE_4076_length_2485_cov_29.653521.1

33. triacylglycerol acylhydrolase (16:0/16:1/18:19Zr)
   ocdce9coa + 12dgr160161 -> coa + tag1601611819Z  (endoplasmic_reticulum)
   Genes: evm.m1.NODE_4076_length_2485_cov_29.653521.1

34. triacylglycerol acylhydrolase (16:0/16:1/20:5)
   icosapentaenoyl-CoA + 12dgr160161 -> coa + tag160161205  (endoplasmic_reticulum)
   Genes: evm.m1.NODE_4076_length_2485_cov_29.653521.1

35. triacylglycerol acylhydrolase (16:0/16:1/20:4)
   arachidonoyl-CoA (204) + 12dgr160161 -> coa + tag160161204  (endoplasmic_reticulum)
   Genes: evm.m1.NODE_4076_length_2485_cov_29.653521.1

36. CDP-diacylglycerol synthetase (16:0/16:1)
   3 h + ctp + 1-hexadecanoyl,2-hexadecenoyl-sn-glycerol 3-phosphate -> ppi + cdp12dgr160161  (endoplasmic_reticulum)
   Genes: evm.m1.NODE_1168_length_33056_cov_37.193279.2 or evm.m1.NODE_2369_length_25061_cov_37.826145.3

37. CDP-diacylglycerol: myo-inositol 3-phosphatidyltransferase (16:0/16:1)
   inost + cdp12dgr160161 -> 2 h + cmp + 1-Phosphatidyl-D-myo-inositol (1-hexadecanoyl,2-hexadecenoyl, 16:0/16:1)  (endoplasmic_reticulum)
   Genes: evm.m1.NODE_18264_length_20030_cov_44.489414.5

38. AGPAT160160r
   hexadecanoyl-CoA + hexadecanoyl-glycerol-3-phosphate -> coa + 1-hexadecanoyl,2-hexadecanoyl-sn-glycerol 3-phosphate  (endoplasmic_reticulum)
   Genes: NSV4U002824.m.18976

39. phosphatidate phosphatase (16:0/16:0)
   h2o + 1-hexadecanoyl,2-hexadecanoyl-sn-glycerol 3-phosphate -> pi + 12dgr160160  (endoplasmic_reticulum)
   Genes: evm.model.NODE_638_length_19197_cov_28.823669.3

40. triacylglycerol acylhydrolase (16:0/16:0/18:2)
   linolenoyl-CoA + 12dgr160160 -> coa + tag160160182  (endoplasmic_reticulum)
   Genes: evm.m1.NODE_4076_length_2485_cov_29.653521.1

41. triacylglycerol acylhydrolase (16:0/16:0/18:111Zr)
   ocdcecoa + 12dgr160160 -> coa + tag16016018111Z  (endoplasmic_reticulum)
   Genes: evm.m1.NODE_4076_length_2485_cov_29.653521.1

42. triacylglycerol acylhydrolase (16:0/16:0/18:19Zr)
   ocdce9coa + 12dgr160160 -> coa + tag1601601819Z  (endoplasmic_reticulum)
   Genes: evm.m1.NODE_4076_length_2485_cov_29.653521.1

43. triacylglycerol acylhydrolase (16:0/16:0/20:5)
   icosapentaenoyl-CoA + 12dgr160160 -> coa + tag160160205  (endoplasmic_reticulum)
   Genes: evm.m1.NODE_4076_length_2485_cov_29.653521.1

44. AGPAT205205r
   icosapentaenoyl-CoA + icosapentanoyl-glycerol-3-phosphate -> coa + 1-eicosapentanoyl,2-eicosapentanoyl-sn-glycerol 3-phosphate  (endoplasmic_reticulum)
   Genes: NSV4U002824.m.18976

45. phosphatidate phosphatase (20:5/20:5)
   h2o + 1-eicosapentanoyl,2-eicosapentanoyl-sn-glycerol 3-phosphate -> pi + 12dgr205205  (endoplasmic_reticulum)
   Genes: evm.model.NODE_638_length_19197_cov_28.823669.3

46. betaine lipid synthase (3-amino-3-carboxypropyltransferase) (20:5/20:5)
   amet + 12dgr205205 -> h + 5mta + dghs205205  (endoplasmic_reticulum)
   Genes: evm.m1.NODE_877_length_88818_cov_33.404861.16 or evm.m1.NODE_7140_length_356400_cov_29.455339.25

47. betaine lipid synthase (trimethylase) (20:5/20:5)
   3 amet + dghs205205 -> 3 h + 3 ahcys + dgts205205  (endoplasmic_reticulum)
   Genes: evm.m1.NODE_877_length_88818_cov_33.404861.16 or evm.m1.NODE_7140_length_356400_cov_29.455339.25

48. CDP-ethanolamine: diacylglycerol ethanolamine phosphotransferase (20:5/20:5)
   cdpea + 12dgr205205 -> h + cmp + phosphatidylethanolamine (20:5/20:5)  (endoplasmic_reticulum)
   Genes: evm.m1.NODE_7521_length_97004_cov_27.179478.2

49. AGPAT205160r
   hexadecanoyl-CoA + icosapentanoyl-glycerol-3-phosphate -> coa + 1-eicosapentanoyl,2-hexadecanoyl-sn-glycerol 3-phosphate  (endoplasmic_reticulum)
   Genes: NSV4U002824.m.18976

50. phosphatidate phosphatase (20:5/16:0)
   h2o + 1-eicosapentanoyl,2-hexadecanoyl-sn-glycerol 3-phosphate -> pi + 12dgr205160  (endoplasmic_reticulum)
   Genes: evm.model.NODE_638_length_19197_cov_28.823669.3

51. AGPAT205140r
   tetradecanoyl-CoA + icosapentanoyl-glycerol-3-phosphate -> coa + 1-eicosapentanoyl,2-tetradecanoyl-sn-glycerol 3-phosphate  (endoplasmic_reticulum)
   Genes: NSV4U002824.m.18976

52. phosphatidate phosphatase (20:5/14:0)
   h2o + 1-eicosapentanoyl,2-tetradecanoyl-sn-glycerol 3-phosphate -> pi + 12dgr205140  (endoplasmic_reticulum)
   Genes: evm.model.NODE_638_length_19197_cov_28.823669.3

53. AGPAT205161r
   (9Z)-hexadecenoyl-CoA + icosapentanoyl-glycerol-3-phosphate -> coa + 1-eicosapentanoyl,2-hexadecenoyl-sn-glycerol 3-phosphate  (endoplasmic_reticulum)
   Genes: NSV4U002824.m.18976

54. phosphatidate phosphatase (20:5/16:1)
   h2o + 1-eicosapentanoyl,2-hexadecenoyl-sn-glycerol 3-phosphate -> pi + 12dgr205161  (endoplasmic_reticulum)
   Genes: evm.model.NODE_638_length_19197_cov_28.823669.3

55. CDP-ethanolamine: diacylglycerol ethanolamine phosphotransferase (20:5/16:1)
   cdpea + 12dgr205161 -> h + cmp + phosphatidylethanolamine (20:5/16:1)  (endoplasmic_reticulum)
   Genes: evm.m1.NODE_7521_length_97004_cov_27.179478.2

56. AGPAT161205r
   icosapentaenoyl-CoA + hexadecenoyl-glycerol-3-phosphate -> coa + 1-hexadecenoyl,2-eicosapentanoyl-sn-glycerol 3-phosphate  (endoplasmic_reticulum)
   Genes: NSV4U002824.m.18976

57. phosphatidate phosphatase (16:1/20:5)
   h2o + 1-hexadecenoyl,2-eicosapentanoyl-sn-glycerol 3-phosphate -> pi + 12dgr161205  (endoplasmic_reticulum)
   Genes: evm.model.NODE_638_length_19197_cov_28.823669.3

58. betaine lipid synthase (3-amino-3-carboxypropyltransferase) (16:1/20:5)
   amet + 12dgr161205 -> h + 5mta + dghs161205  (endoplasmic_reticulum)
   Genes: evm.m1.NODE_877_length_88818_cov_33.404861.16 or evm.m1.NODE_7140_length_356400_cov_29.455339.25

59. betaine lipid synthase (trimethylase) (16:1/20:5)
   3 amet + dghs161205 -> 3 h + 3 ahcys + dgts161205  (endoplasmic_reticulum)
   Genes: evm.m1.NODE_877_length_88818_cov_33.404861.16 or evm.m1.NODE_7140_length_356400_cov_29.455339.25

60. AGPAT204205r
   icosapentaenoyl-CoA + arachidonoyl-glycerol-3-phosphate -> coa + 1-arachidonic acid,2-eicosapentanoyl-sn-glycerol 3-phosphate  (endoplasmic_reticulum)
   Genes: NSV4U002824.m.18976

61. phosphatidate phosphatase (20:4/20:5)
   h2o + 1-arachidonic acid,2-eicosapentanoyl-sn-glycerol 3-phosphate -> pi + 12dgr204205  (endoplasmic_reticulum)
   Genes: evm.model.NODE_638_length_19197_cov_28.823669.3

62. betaine lipid synthase (3-amino-3-carboxypropyltransferase) (20:4/20:5)
   amet + 12dgr204205 -> h + 5mta + dghs204205  (endoplasmic_reticulum)
   Genes: evm.m1.NODE_877_length_88818_cov_33.404861.16 or evm.m1.NODE_7140_length_356400_cov_29.455339.25

63. betaine lipid synthase (trimethylase) (20:4/20:5)
   3 amet + dghs204205 -> 3 h + 3 ahcys + dgts204205  (endoplasmic_reticulum)
   Genes: evm.m1.NODE_877_length_88818_cov_33.404861.16 or evm.m1.NODE_7140_length_356400_cov_29.455339.25

64. AGPAT160140r
   tetradecanoyl-CoA + hexadecanoyl-glycerol-3-phosphate -> coa + 1-hexadecanoyl,2-tetradecanoyl-sn-glycerol 3-phosphate  (endoplasmic_reticulum)
   Genes: NSV4U002824.m.18976

65. phosphatidate phosphatase (16:0/14:0)
   h2o + 1-hexadecanoyl,2-tetradecanoyl-sn-glycerol 3-phosphate -> pi + 12dgr160140  (endoplasmic_reticulum)
   Genes: evm.model.NODE_638_length_19197_cov_28.823669.3

66. AGPAT160141r
   tetradecenoyl-CoA + hexadecanoyl-glycerol-3-phosphate -> coa + 1-hexadecanoyl,2-tetradecenoyl-sn-glycerol 3-phosphate  (endoplasmic_reticulum)
   Genes: NSV4U002824.m.18976

67. phosphatidate phosphatase (16:0/14:1)
   h2o + 1-hexadecanoyl,2-tetradecenoyl-sn-glycerol 3-phosphate -> pi + 12dgr160141  (endoplasmic_reticulum)
   Genes: evm.model.NODE_638_length_19197_cov_28.823669.3

68. AGPAT161162r
   Hexadecadienoyl-CoA + hexadecenoyl-glycerol-3-phosphate -> coa + 1-hexadecenoyl,2-hexadecadienoyl-sn-glycerol 3-phosphate  (endoplasmic_reticulum)
   Genes: NSV4U002824.m.18976

69. phosphatidate phosphatase (16:1/16:2)
   h2o + 1-hexadecenoyl,2-hexadecadienoyl-sn-glycerol 3-phosphate -> pi + 12dgr161162  (endoplasmic_reticulum)
   Genes: evm.model.NODE_638_length_19197_cov_28.823669.3

70. phosphocholine synthetase (16:1/16:2)
   cdpchol + 12dgr161162 -> h + cmp + 1-Phosphatidyl-choline (1-hexadecenoyl,2-hexadecadienoyl, 16:1/16:2)  (endoplasmic_reticulum)

71. AGPAT16218111Zr
   ocdcecoa + hexadecadienoyl-glycerol-3-phosphate -> coa + 1-hexadecadienoyl,2-(11Z)-octadecenoyl-sn-glycerol 3-phosphate  (endoplasmic_reticulum)
   Genes: NSV4U002824.m.18976

72. phosphatidate phosphatase (16:2/18:1)
   h2o + 1-hexadecadienoyl,2-(11Z)-octadecenoyl-sn-glycerol 3-phosphate -> pi + 12dgr16218111Z  (endoplasmic_reticulum)
   Genes: evm.model.NODE_638_length_19197_cov_28.823669.3

73. phosphocholine synthetase (16:2/81:1)
   cdpchol + 12dgr16218111Z -> h + cmp + 1-Phosphatidyl-choline (1-hexadecadienoyl,2-(11Z)-octadecenoyl, 16:1/18:1(11Z))  (endoplasmic_reticulum)

74. AGPAT1621819Zr
   ocdce9coa + hexadecadienoyl-glycerol-3-phosphate -> coa + 1-hexadecadienoyl,2-(9Z)-octadecenoyl-sn-glycerol 3-phosphate  (endoplasmic_reticulum)
   Genes: NSV4U002824.m.18976

75. phosphatidate phosphatase (16:2/18:1)
   h2o + 1-hexadecadienoyl,2-(9Z)-octadecenoyl-sn-glycerol 3-phosphate -> pi + 12dgr1621819Z  (endoplasmic_reticulum)
   Genes: evm.model.NODE_638_length_19197_cov_28.823669.3

76. phosphocholine synthetase (16:2/81:9)
   cdpchol + 12dgr1621819Z -> h + cmp + 1-Phosphatidyl-choline (1-hexadecadienoyl,2-(9Z)-octadecenoyl, 16:1/18:1(9Z))  (endoplasmic_reticulum)

77. AGPAT16118111Zr
   ocdcecoa + hexadecenoyl-glycerol-3-phosphate -> coa + 1-hexadecenoyl,2-(11Z)-octadecenoyl-sn-glycerol 3-phosphate  (endoplasmic_reticulum)
   Genes: NSV4U002824.m.18976

78. phosphatidate phosphatase (16:1/18:1)
   h2o + 1-hexadecenoyl,2-(11Z)-octadecenoyl-sn-glycerol 3-phosphate -> pi + 12dgr16118111Z  (endoplasmic_reticulum)
   Genes: evm.model.NODE_638_length_19197_cov_28.823669.3

79. phosphocholine synthetase (16:1/81:1)
   cdpchol + 12dgr16118111Z -> h + cmp + 1-Phosphatidyl-choline (1-hexadecenoyl,2-(11Z)-octadecenoyl, 16:1/18:1(11Z))  (endoplasmic_reticulum)

80. AGPAT1611819Zr
   ocdce9coa + hexadecenoyl-glycerol-3-phosphate -> coa + 1-hexadecenoyl,2-(9Z)-octadecenoyl-sn-glycerol 3-phosphate  (endoplasmic_reticulum)
   Genes: NSV4U002824.m.18976

81. phosphatidate phosphatase (16:1/18:1)
   h2o + 1-hexadecenoyl,2-(9Z)-octadecenoyl-sn-glycerol 3-phosphate -> pi + 12dgr1611819Z  (endoplasmic_reticulum)
   Genes: evm.model.NODE_638_length_19197_cov_28.823669.3

82. phosphocholine synthetase (16:1/81:9)
   cdpchol + 12dgr1611819Z -> h + cmp + 1-Phosphatidyl-choline (1-hexadecenoyl,2-(9Z)-octadecenoyl, 16:1/18:1(9Z))  (endoplasmic_reticulum)

83. AGPAT183182r
   linolenoyl-CoA + alpha-linolenoyl-glycerol-3-phosphate -> coa + 1-linoleic acid,2-linolenic acid-sn-glycerol 3-phosphate  (endoplasmic_reticulum)
   Genes: NSV4U002824.m.18976

84. phosphatidate phosphatase (18:3/18:2)
   h2o + 1-linoleic acid,2-linolenic acid-sn-glycerol 3-phosphate -> pi + 12dgr183182  (endoplasmic_reticulum)
   Genes: evm.model.NODE_638_length_19197_cov_28.823669.3

85. phosphocholine synthetase (18:3/18:2)
   cdpchol + 12dgr183182 -> h + cmp + 1-Phosphatidyl-choline (1-linoleic acid,2-linolenic acid, 18:3/18:2)  (endoplasmic_reticulum)

86. AGPAT18318111Zr
   ocdcecoa + alpha-linolenoyl-glycerol-3-phosphate -> coa + 1-linoleic acid,2-(11Z)-octadecenoyl-sn-glycerol 3-phosphate  (endoplasmic_reticulum)
   Genes: NSV4U002824.m.18976

87. phosphatidate phosphatase (18:3/18:1)
   h2o + 1-linoleic acid,2-(11Z)-octadecenoyl-sn-glycerol 3-phosphate -> pi + 12dgr18318111Z  (endoplasmic_reticulum)
   Genes: evm.model.NODE_638_length_19197_cov_28.823669.3

88. phosphocholine synthetase (18:3/81:1)
   cdpchol + 12dgr18318111Z -> h + cmp + 1-Phosphatidyl-choline (1-linoleic acid,2-(11Z)-octadecenoyl, 18:3/18:1(11Z))  (endoplasmic_reticulum)

89. AGPAT1831819Zr
   ocdce9coa + alpha-linolenoyl-glycerol-3-phosphate -> coa + 1-linoleic acid,2-(9Z)-octadecenoyl-sn-glycerol 3-phosphate  (endoplasmic_reticulum)
   Genes: NSV4U002824.m.18976

90. phosphatidate phosphatase (18:3/18:1)
   h2o + 1-linoleic acid,2-(9Z)-octadecenoyl-sn-glycerol 3-phosphate -> pi + 12dgr1831819Z  (endoplasmic_reticulum)
   Genes: evm.model.NODE_638_length_19197_cov_28.823669.3

91. phosphocholine synthetase (18:3/81:9)
   cdpchol + 12dgr1831819Z -> h + cmp + 1-Phosphatidyl-choline (1-linoleic acid,2-(9Z)-octadecenoyl, 18:3/18:1(9Z))  (endoplasmic_reticulum)

92. AGPAT18218111Zr
   ocdcecoa + linolenoyl-glycerol-3-phosphate -> coa + 1-linolenic acid,2-(11Z)-octadecenoyl-sn-glycerol 3-phosphate  (endoplasmic_reticulum)
   Genes: NSV4U002824.m.18976

93. phosphatidate phosphatase (18:2/18:1)
   h2o + 1-linolenic acid,2-(11Z)-octadecenoyl-sn-glycerol 3-phosphate -> pi + 12dgr18218111Z  (endoplasmic_reticulum)
   Genes: evm.model.NODE_638_length_19197_cov_28.823669.3

94. phosphocholine synthetase (18:2/81:1)
   cdpchol + 12dgr18218111Z -> h + cmp + 1-Phosphatidyl-choline (1-linolenic acid,2-(11Z)-octadecenoyl, 18:2/18:1(11Z))  (endoplasmic_reticulum)

95. AGPAT1821819Zr
   ocdce9coa + linolenoyl-glycerol-3-phosphate -> coa + 1-linolenic acid,2-(9Z)-octadecenoyl-sn-glycerol 3-phosphate  (endoplasmic_reticulum)
   Genes: NSV4U002824.m.18976

96. phosphatidate phosphatase (18:2/18:1)
   h2o + 1-linolenic acid,2-(9Z)-octadecenoyl-sn-glycerol 3-phosphate -> pi + 12dgr1821819Z  (endoplasmic_reticulum)
   Genes: evm.model.NODE_638_length_19197_cov_28.823669.3

97. phosphocholine synthetase (18:2/81:9)
   cdpchol + 12dgr1821819Z -> h + cmp + 1-Phosphatidyl-choline (1-linolenic acid,2-(9Z)-octadecenoyl, 18:2/18:1(9Z))  (endoplasmic_reticulum)

98. AGPAT18111Z18111Zr
   ocdcecoa + octadecenoyl-glycerol-3-phosphate -> coa + 1-(11Z)-octadecenoyl,2-(11Z)-octadecenoyl-sn-glycerol 3-phosphate  (endoplasmic_reticulum)
   Genes: NSV4U002824.m.18976

99. phosphatidate phosphatase (18:1/11:Z)
   h2o + 1-(11Z)-octadecenoyl,2-(11Z)-octadecenoyl-sn-glycerol 3-phosphate -> pi + 12dgr18111Z18111Z  (endoplasmic_reticulum)
   Genes: evm.model.NODE_638_length_19197_cov_28.823669.3

100. phosphocholine synthetase (18:1/81:1)
   cdpchol + 12dgr18111Z18111Z -> h + cmp + 1-Phosphatidyl-choline (1-(11Z)-octadecenoyl,2-(11Z)-octadecenoyl, 18:1(11Z)/18:1(11Z))  (endoplasmic_reticulum)

101. AGPAT1819Z18111Zr
   ocdcecoa + octadecenoyl-glycerol-3-phosphate -> coa + pa1819Z18111Z  (endoplasmic_reticulum)
   Genes: NSV4U002824.m.18976

102. phosphatidate phosphatase (18:1/9Z:1)
   h2o + pa1819Z18111Z -> pi + 12dgr1819Z18111Z  (endoplasmic_reticulum)
   Genes: evm.model.NODE_638_length_19197_cov_28.823669.3

103. phosphocholine synthetase (18:1/81:1)
   cdpchol + 12dgr1819Z18111Z -> h + cmp + 1-Phosphatidyl-choline (1-(9Z)-octadecenoyl,2-(11Z)-octadecenoyl, 18:1(9Z)/18:1(11Z))  (endoplasmic_reticulum)

104. AGPAT1819Z1819Zr
   ocdce9coa + octadecenoyl-glycerol-3-phosphate -> coa + pa1819Z1819Z  (endoplasmic_reticulum)
   Genes: NSV4U002824.m.18976

105. phosphatidate phosphatase (18:1/9Z:1)
   h2o + pa1819Z1819Z -> pi + 12dgr1819Z1819Z  (endoplasmic_reticulum)
   Genes: evm.model.NODE_638_length_19197_cov_28.823669.3

106. phosphocholine synthetase (18:1/81:9)
   cdpchol + 12dgr1819Z1819Z -> h + cmp + 1-Phosphatidyl-choline (1-(9Z)-octadecenoyl,2-(9Z)-octadecenoyl, 18:1(9Z)/18:1(9Z))  (endoplasmic_reticulum)

107. AGPAT16018111Zr
   ocdcecoa + hexadecanoyl-glycerol-3-phosphate -> coa + 1-hexadecanoyl,2-(11Z)-octadecenoyl-sn-glycerol 3-phosphate  (endoplasmic_reticulum)
   Genes: NSV4U002824.m.18976

108. phosphatidate phosphatase (16:0/18:1)
   h2o + 1-hexadecanoyl,2-(11Z)-octadecenoyl-sn-glycerol 3-phosphate -> pi + 12dgr16018111Z  (endoplasmic_reticulum)
   Genes: evm.model.NODE_638_length_19197_cov_28.823669.3

109. phosphocholine synthetase (16:0/81:1)
   cdpchol + 12dgr16018111Z -> h + cmp + 1-Phosphatidyl-choline (1-hexadecanoyl,2-(11Z)-octadecenoyl, 16:0/18:1(11Z))  (endoplasmic_reticulum)

110. CDP-diacylglycerol synthetase (16:0/81:1)
   3 h + ctp + 1-hexadecanoyl,2-(11Z)-octadecenoyl-sn-glycerol 3-phosphate -> ppi + cdp12dgr16018111Z  (endoplasmic_reticulum)
   Genes: evm.m1.NODE_1168_length_33056_cov_37.193279.2 or evm.m1.NODE_2369_length_25061_cov_37.826145.3

111. CDP-diacylglycerol: myo-inositol 3-phosphatidyltransferase (16:0/81:1)
   inost + cdp12dgr16018111Z -> 2 h + cmp + 1-Phosphatidyl-D-myo-inositol (1-hexadecanoyl,2-(11Z)-octadecenoyl, 16:0/18:1(11Z))  (endoplasmic_reticulum)
   Genes: evm.m1.NODE_18264_length_20030_cov_44.489414.5

112. AGPAT1601819Zr
   ocdce9coa + hexadecanoyl-glycerol-3-phosphate -> coa + pa1601819Z  (endoplasmic_reticulum)
   Genes: NSV4U002824.m.18976

113. phosphatidate phosphatase (16:0/18:1)
   h2o + pa1601819Z -> pi + 12dgr1601819Z  (endoplasmic_reticulum)
   Genes: evm.model.NODE_638_length_19197_cov_28.823669.3

114. phosphocholine synthetase (16:0/81:9)
   cdpchol + 12dgr1601819Z -> h + cmp + 1-Phosphatidyl-choline (1-hexadecanoyl,2-(9Z)-octadecenoyl, 16:0/18:1(9Z))  (endoplasmic_reticulum)

115. CDP-diacylglycerol synthetase (16:0/81:9)
   3 h + ctp + pa1601819Z -> ppi + cdp12dgr1601819Z  (endoplasmic_reticulum)
   Genes: evm.m1.NODE_1168_length_33056_cov_37.193279.2 or evm.m1.NODE_2369_length_25061_cov_37.826145.3

116. CDP-diacylglycerol: myo-inositol 3-phosphatidyltransferase (16:0/81:9)
   inost + cdp12dgr1601819Z -> 2 h + cmp + 1-Phosphatidyl-D-myo-inositol (1-hexadecanoyl,2-(9Z)-octadecenoyl, 16:0/18:1(11Z))  (endoplasmic_reticulum)
   Genes: evm.m1.NODE_18264_length_20030_cov_44.489414.5

117. AGPAT160205r
   icosapentaenoyl-CoA + hexadecanoyl-glycerol-3-phosphate -> coa + 1-hexadecanoyl,2-eicosapentanoyl-sn-glycerol 3-phosphate  (endoplasmic_reticulum)
   Genes: NSV4U002824.m.18976

118. AGPAT18018111Zr
   ocdcecoa + octadecanoyl-glycerol-3-phosphate -> coa + 1-octadecanoyl,2-(11Z)-octadecenoyl-sn-glycerol 3-phosphate  (endoplasmic_reticulum)
   Genes: NSV4U002824.m.18976

119. phosphatidate phosphatase (18:0/18:1)
   h2o + 1-octadecanoyl,2-(11Z)-octadecenoyl-sn-glycerol 3-phosphate -> pi + 12dgr18018111Z  (endoplasmic_reticulum)
   Genes: evm.model.NODE_638_length_19197_cov_28.823669.3

120. CDP-ethanolamine: diacylglycerol ethanolamine phosphotransferase (18:0/18:1)
   cdpea + 12dgr18018111Z -> h + cmp + phosphatidylethanolamine (18:0/18:1(11Z))  (endoplasmic_reticulum)
   Genes: evm.m1.NODE_7521_length_97004_cov_27.179478.2

121. AGPAT1801819Zr
   ocdce9coa + octadecanoyl-glycerol-3-phosphate -> coa + pa1801819Z  (endoplasmic_reticulum)
   Genes: NSV4U002824.m.18976

122. phosphatidate phosphatase (18:0/18:1)
   h2o + pa1801819Z -> pi + 12dgr1801819Z  (endoplasmic_reticulum)
   Genes: evm.model.NODE_638_length_19197_cov_28.823669.3

123. CDP-ethanolamine: diacylglycerol ethanolamine phosphotransferase (18:0/18:1)
   cdpea + 12dgr1801819Z -> h + cmp + phosphatidylethanolamine (18:0/18:1(9Z))  (endoplasmic_reticulum)
   Genes: evm.m1.NODE_7521_length_97004_cov_27.179478.2

124. AGPAT204183r
   linolenoyl-CoA + arachidonoyl-glycerol-3-phosphate -> coa + 1-arachidonic acid,2-linoleic acid-sn-glycerol 3-phosphate  (endoplasmic_reticulum)
   Genes: NSV4U002824.m.18976

125. phosphatidate phosphatase (20:4/18:3)
   h2o + 1-arachidonic acid,2-linoleic acid-sn-glycerol 3-phosphate -> pi + 12dgr204183  (endoplasmic_reticulum)
   Genes: evm.model.NODE_638_length_19197_cov_28.823669.3

126. CDP-ethanolamine: diacylglycerol ethanolamine phosphotransferase (20:4/18:3)
   cdpea + 12dgr204183 -> h + cmp + phosphatidylethanolamine (20:4/18:3)  (endoplasmic_reticulum)
   Genes: evm.m1.NODE_7521_length_97004_cov_27.179478.2

127. AGPAT205182r
   linolenoyl-CoA + icosapentanoyl-glycerol-3-phosphate -> coa + 1-eicosapentanoyl,2-linolenic acid-sn-glycerol 3-phosphate  (endoplasmic_reticulum)
   Genes: NSV4U002824.m.18976

128. phosphatidate phosphatase (20:5/18:2)
   h2o + 1-eicosapentanoyl,2-linolenic acid-sn-glycerol 3-phosphate -> pi + 12dgr205182  (endoplasmic_reticulum)
   Genes: evm.model.NODE_638_length_19197_cov_28.823669.3

129. CDP-ethanolamine: diacylglycerol ethanolamine phosphotransferase (20:5/18:2)
   cdpea + 12dgr205182 -> h + cmp + phosphatidylethanolamine (20:5/18:2)  (endoplasmic_reticulum)
   Genes: evm.m1.NODE_7521_length_97004_cov_27.179478.2

130. AGPAT20518111Zr
   ocdcecoa + icosapentanoyl-glycerol-3-phosphate -> coa + 1-eicosapentanoyl,2-(11Z)-octadecenoyl-sn-glycerol 3-phosphate  (endoplasmic_reticulum)
   Genes: NSV4U002824.m.18976

131. phosphatidate phosphatase (20:5/18:1)
   h2o + 1-eicosapentanoyl,2-(11Z)-octadecenoyl-sn-glycerol 3-phosphate -> pi + 12dgr20518111Z  (endoplasmic_reticulum)
   Genes: evm.model.NODE_638_length_19197_cov_28.823669.3

132. CDP-ethanolamine: diacylglycerol ethanolamine phosphotransferase (20:5/18:1)
   cdpea + 12dgr20518111Z -> h + cmp + phosphatidylethanolamine (20:5/18:1(11Z))  (endoplasmic_reticulum)
   Genes: evm.m1.NODE_7521_length_97004_cov_27.179478.2

133. AGPAT2051819Zr
   ocdce9coa + icosapentanoyl-glycerol-3-phosphate -> coa + 1-eicosapentanoyl,2-(9Z)-octadecenoyl-sn-glycerol 3-phosphate  (endoplasmic_reticulum)
   Genes: NSV4U002824.m.18976

134. phosphatidate phosphatase (20:5/18:1)
   h2o + 1-eicosapentanoyl,2-(9Z)-octadecenoyl-sn-glycerol 3-phosphate -> pi + 12dgr2051819Z  (endoplasmic_reticulum)
   Genes: evm.model.NODE_638_length_19197_cov_28.823669.3

135. CDP-ethanolamine: diacylglycerol ethanolamine phosphotransferase (20:5/18:1)
   cdpea + 12dgr2051819Z -> h + cmp + phosphatidylethanolamine (20:5/18:1(9Z))  (endoplasmic_reticulum)
   Genes: evm.m1.NODE_7521_length_97004_cov_27.179478.2

136. AGPAT205180r
   ocdccoa + icosapentanoyl-glycerol-3-phosphate -> coa + 1-eicosapentanoyl,2-octadecanoyl-sn-glycerol 3-phosphate  (endoplasmic_reticulum)
   Genes: NSV4U002824.m.18976

137. phosphatidate phosphatase (20:5/18:0)
   h2o + 1-eicosapentanoyl,2-octadecanoyl-sn-glycerol 3-phosphate -> pi + 12dgr205180  (endoplasmic_reticulum)
   Genes: evm.model.NODE_638_length_19197_cov_28.823669.3

138. CDP-ethanolamine: diacylglycerol ethanolamine phosphotransferase (20:5/18:0)
   cdpea + 12dgr205180 -> h + cmp + phosphatidylethanolamine (20:5/18:0)  (endoplasmic_reticulum)
   Genes: evm.m1.NODE_7521_length_97004_cov_27.179478.2

139. AGPAT205204r
   arachidonoyl-CoA (204) + icosapentanoyl-glycerol-3-phosphate -> coa + 1-eicosapentanoyl,2-arachidonic acid-sn-glycerol 3-phosphate  (endoplasmic_reticulum)
   Genes: NSV4U002824.m.18976

140. phosphatidate phosphatase (20:5/20:4)
   h2o + 1-eicosapentanoyl,2-arachidonic acid-sn-glycerol 3-phosphate -> pi + 12dgr205204  (endoplasmic_reticulum)
   Genes: evm.model.NODE_638_length_19197_cov_28.823669.3

141. CDP-ethanolamine: diacylglycerol ethanolamine phosphotransferase (20:5/20:4)
   cdpea + 12dgr205204 -> h + cmp + phosphatidylethanolamine (20:5/20:4)  (endoplasmic_reticulum)
   Genes: evm.m1.NODE_7521_length_97004_cov_27.179478.2

142. AGPAT204204r
   arachidonoyl-CoA (204) + arachidonoyl-glycerol-3-phosphate -> coa + 1-arachidonic acid,2-arachidonic acid-sn-glycerol 3-phosphate  (endoplasmic_reticulum)
   Genes: NSV4U002824.m.18976

143. phosphatidate phosphatase (20:4/20:4)
   h2o + 1-arachidonic acid,2-arachidonic acid-sn-glycerol 3-phosphate -> pi + 12dgr204204  (endoplasmic_reticulum)
   Genes: evm.model.NODE_638_length_19197_cov_28.823669.3

144. CDP-ethanolamine: diacylglycerol ethanolamine phosphotransferase (20:4/20:4)
   cdpea + 12dgr204204 -> h + cmp + phosphatidylethanolamine (20:4/20:4)  (endoplasmic_reticulum)
   Genes: evm.m1.NODE_7521_length_97004_cov_27.179478.2

145. 1-tetradecanoyl-sn-glycerol 3-phosphate O-acyltransferase (C16:1) (CoA substrate)
   2 H+ + (9Z)-hexadecenoyl-CoA + tetradecanoyl-glycerol-3-phosphate -> Coenzyme A + 1-tetradecanoyl,2-hexadecenoyl-sn-glycerol 3-phosphate  (H)
   Genes: NSV4U002824.m.18976

146. phosphatidate phosphatase (14:0/16:1)
   H2O + 1-tetradecanoyl,2-hexadecenoyl-sn-glycerol 3-phosphate -> Phosphate + 1,2-Diacyl-sn-glycerol (1-tetradecanoyl,2-hexadecenoyl, 14:0/16:1)  (H)
   Genes: evm.model.NODE_638_length_19197_cov_28.823669.3

147. 1,2-diacyl-sn-glycerol acylhydrolase (14:0/16:1)
   H2O + 1,2-Diacyl-sn-glycerol (1-tetradecanoyl,2-hexadecenoyl, 14:0/16:1) -> H+ + Hexadecenoate (16:1(9Z)) + 1-monoacylglycerol (14:0)  (H)
   Genes: NSV4U000279.m.14406 or NSV4U003005.m.19304 or evm.model.NODE_12853_length_11966_cov_29.621010.1 or NSV4U001567.m.16924 or evm.model.NODE_5146_length_18606_cov_26.851875.1 or NSV4U006719.m.24677 or NSV4U012094.m.30920

148. 1-acylglycerol acylhydrolase (14:0)
   H2O + 1-monoacylglycerol (14:0) -> Glycerol + H+ + tetradecanoate (n-C14:0)  (H)
   Genes: evm.model.NODE_1979_length_22672_cov_24.322071.1

149. diacylglycerol kinase (14:0/16:1)
   ATP + 1,2-Diacyl-sn-glycerol (1-tetradecanoyl,2-hexadecenoyl, 14:0/16:1) -> ADP + H+ + 1-tetradecanoyl,2-hexadecenoyl-sn-glycerol 3-phosphate  (H)
   Genes: NSV4U003009.m.19314 or evm.model.NODE_792_length_39871_cov_27.839382.4

150. phospholipid: diacylglycerol acyltransferase (161)
   1,2-Diacyl-sn-glycerol (1-tetradecanoyl,2-hexadecenoyl, 14:0/16:1) + 1-hexadecanoyl,2-hexadecenoyl-sn-glycerol 3-phosphate -> 1-hexadecanoyl-sn-glycerol 3-phosphate + phosphatidylethanolamine (14:0/16:1/16:1)  (H)
   Genes: evm.model.NODE_9573_length_63558_cov_31.496885.8

151. 1-hexadecanoyl-sn-glycerol 3-phosphate O-acyltransferase (C16:2) (CoA substrate)
   1-hexadecanoyl-sn-glycerol 3-phosphate + Hexadecadienoyl-CoA -> Coenzyme A + 1-hexadecanoyl,2-hexadecadienoyl-sn-glycerol 3-phosphate  (H)
   Genes: NSV4U002824.m.18976

152. phosphatidate phosphatase (16:0/16:2)
   H2O + 1-hexadecanoyl,2-hexadecadienoyl-sn-glycerol 3-phosphate -> Phosphate + 1,2-Diacyl-sn-glycerol (1-hexadecanoyl,2-hexadecadienoyl, 16:0/16:2)  (H)
   Genes: evm.model.NODE_638_length_19197_cov_28.823669.3

153. 1,2-diacyl-sn-glycerol acylhydrolase (16:0/16:2)
   H2O + 1,2-Diacyl-sn-glycerol (1-hexadecanoyl,2-hexadecadienoyl, 16:0/16:2) -> H+ + hexadecadienoate + 1-monoacylglycerol (16:0)  (H)
   Genes: NSV4U000279.m.14406 or NSV4U003005.m.19304 or evm.model.NODE_12853_length_11966_cov_29.621010.1 or NSV4U001567.m.16924 or evm.model.NODE_5146_length_18606_cov_26.851875.1 or NSV4U006719.m.24677 or NSV4U012094.m.30920

154. 1-acylglycerol acylhydrolase (16:0)
   H2O + 1-monoacylglycerol (16:0) -> Glycerol + H+ + Hexadecanoate (n-C16:0)  (H)
   Genes: evm.model.NODE_1979_length_22672_cov_24.322071.1

155. diacylglycerol kinase (16:0/16:2)
   ATP + 1,2-Diacyl-sn-glycerol (1-hexadecanoyl,2-hexadecadienoyl, 16:0/16:2) -> ADP + H+ + 1-hexadecanoyl,2-hexadecadienoyl-sn-glycerol 3-phosphate  (H)
   Genes: NSV4U003009.m.19314 or evm.model.NODE_792_length_39871_cov_27.839382.4

156. phospholipid: diacylglycerol acyltransferase (161)
   1,2-Diacyl-sn-glycerol (1-hexadecanoyl,2-hexadecadienoyl, 16:0/16:2) + 1-hexadecanoyl,2-hexadecenoyl-sn-glycerol 3-phosphate -> 1-hexadecanoyl-sn-glycerol 3-phosphate + phosphatidylethanolamine (16:0/16:2/16:1)  (H)
   Genes: evm.model.NODE_9573_length_63558_cov_31.496885.8

157. 1-hexadecanoyl-sn-glycerol 3-phosphate O-acyltransferase (C16:1) (CoA substrate)
   1-hexadecanoyl-sn-glycerol 3-phosphate + 2 H+ + (9Z)-hexadecenoyl-CoA -> Coenzyme A + 1-hexadecanoyl,2-hexadecenoyl-sn-glycerol 3-phosphate  (H)
   Genes: NSV4U002824.m.18976

158. phosphatidate phosphatase (16:0/16:1)
   H2O + 1-hexadecanoyl,2-hexadecenoyl-sn-glycerol 3-phosphate -> Phosphate + 1,2-Diacyl-sn-glycerol (1-hexadecanoyl,2-hexadecenoyl, 16:0/16:1)  (H)
   Genes: evm.model.NODE_638_length_19197_cov_28.823669.3

159. betaine lipid synthase (3-amino-3-carboxypropyltransferase) (16:0/16:1)
   S-Adenosyl-L-methionine + 1,2-Diacyl-sn-glycerol (1-hexadecanoyl,2-hexadecenoyl, 16:0/16:1) -> 5-Methylthioadenosine + H+ + dghs160161  (H)
   Genes: evm.m1.NODE_877_length_88818_cov_33.404861.16 or evm.m1.NODE_7140_length_356400_cov_29.455339.25

160. betaine lipid synthase (trimethylase) (16:0/16:1)
   3 S-Adenosyl-L-methionine + dghs160161 -> 3 S-Adenosyl-L-homocysteine + 3 H+ + dgts160161  (H)
   Genes: evm.m1.NODE_877_length_88818_cov_33.404861.16 or evm.m1.NODE_7140_length_356400_cov_29.455339.25